# Carotenoid biosynthesis - Burkholderia thailandensis 2002721723
KEGG pathway btq00906
Organism: Burkholderia thailandensis 2002721723 (Prokaryotes > Bacteria > Betaproteobacteria > Burkholderia)
Derived from the reference map by orthology, which does not show that the pathway is active here.
Class: Metabolism > Metabolism of terpenoids and polyketides

## Reactions
* Geranylgeranyl diphosphate => Prephytoene diphosphate. 2 Geranylgeranyl diphosphate <=> Diphosphate + Prephytoene diphosphate (R02065, EC 2.5.1.32). Catalysed by 15-cis-phytoene synthase: hpnD (BTQ_1813).
* Prephytoene diphosphate => 15-cis-Phytoene. Prephytoene diphosphate <=> Diphosphate + 15-cis-Phytoene (R04218, EC 2.5.1.32). Catalysed by 15-cis-phytoene synthase: hpnD.
* Prephytoene diphosphate => 15-cis-Phytoene. Prephytoene diphosphate <=> all-trans-Phytoene + Diphosphate (R07270, EC 2.5.1.32). Catalysed by 15-cis-phytoene synthase: hpnD.

## Compounds on the reference map, across all species
Geranylgeranyl diphosphate; trans,trans-Farnesyl diphosphate; beta-Carotene; Prephytoene diphosphate; Presqualene diphosphate; all-trans-Phytoene; all-trans-Phytofluene; 15-cis-Phytoene; all-trans-zeta-Carotene; all-trans-Neurosporene; Lycopene; alpha-Carotene; beta-Zeacarotene; gamma-Carotene; Abscisate; Zeaxanthin; Antheraxanthin; Astaxanthin; Canthaxanthin; Capsanthin; Capsorubin; delta-Carotene; Zeinoxanthin; beta-Cryptoxanthin; Echinenone; Lutein; Neoxanthin; Neurosporaxanthin; Torulene; Violaxanthin; Strigol; Phaseic acid; 9'-cis-Neoxanthin; 9-cis-Violaxanthin; Xanthoxin; Xanthoxic acid; Abscisic aldehyde; Abscisic alcohol; 8'-Hydroxyabscisate; 9,9'-dicis-zeta-Carotene; 7,9,7',9'-tetracis-Lycopene; 1'-Hydroxy-gamma-carotene; 1'-Hydroxytorulene; 1'-Hydroxy-gamma-carotene glucoside; 1'-Hydroxy-gamma-carotene glucoside ester; 3,4-Dehydrolycopene; 3,4-Dehydrorhodopin; Anhydrorhodovibrin; Rhodovibrin; Hydroxyspirilloxanthin; Spirilloxanthin; 2-Ketospirilloxanthin; 2,2'-Diketospirilloxanthin; 3,4-Dihydroanhydrorhodovibrin; 3',4'-Dihydrorhodovibrin; 3,4,3',4'-Tetrahydrospirilloxanthin; Chloroxanthin; 3,4-Dihydrospheroidene; Demethylspheroidene; Spheroidene; Hydroxyspheroidene; Spheroidenone; Hydroxyspheroidenone; Chlorobactene; Hydroxychlorobactene; Hydroxychlorobactene glucoside; Hydroxychlorobactene glucoside ester; (2'S)-Deoxymyxol 2'-(2,4-di-O-methyl-alpha-L-fucoside); (3R,2'S)-Myxol 2'-(2,4-di-O-methyl-alpha-L-fucoside); (2'S)-Deoxymyxol 2'-alpha-L-fucoside; (3R,2'S)-Myxol 2'-alpha-L-fucoside; (3S,2'S)-4-Ketomyxol 2'-alpha-L-fucoside; Isorenieratene; 3'-Hydroxyechinenone; 3-Hydroxyechinenone; Phoenicoxanthin; Adonixanthin; Zeaxanthin diglucoside; Abscisic acid glucose ester; Dihydrophaseic acid; alpha-Cryptoxanthin; Thermocryptoxanthin; Thermozeaxanthin; Thermobiszeaxanthin; 4,4'-Diapophytoene; 4,4'-Diaponeurosporene; 4,4'-Diaponeurosporenic acid; Glucosyl-4,4'-diaponeurosporenoate; Staphyloxanthin; Rhodopinal; Rhodopinal glucoside; (2S,2'S)-Oscillol; (2S,2'S)-Oscillol 2,2'-di(alpha-L-fucoside); epsilon-Carotene; R.g.-Keto I; R.g.-Keto III; Thiothece-474; Okenone; Caloxanthin; Nostoxanthin; 7,8-Dihydro-beta-carotene; beta-Isorenieratene; Astaxanthin diester; Strigolactone ABC-rings; 5-Deoxystrigol; 7,9,9'-tricis-Neurosporene; 9,15,9'-tricis-zeta-Carotene; 15,9'-dicis-Phytofluene; 1-Hydroxy-1,2-dihydrolycopene; 4,4'-Diapolycopene; 4,4'-Diapolycopenedial; 4'-Apo-beta,psi-caroten-4'-al; 9-cis-beta-Carotene; 9-cis-10'-Apo-beta-carotenal; Carlactone; 4,4'-Diapolycopene-4,4'-dioate; Dihydroisopentenyldehydrorhodopin; Isopentenyldehydrorhodopin; Dihydrobisanhydrobacterioruberin; 1'-Hydroxy-1',2'-dihydro-beta,psi-caroten-4'-one; Bisanhydrobacterioruberin; Monoanhydrobacterioruberin; Bacterioruberin

## Related pathways
* Terpenoid backbone biosynthesis
